One subsystem of Lactobacillus rhamnosus strain 979_LRHA (Tjmoutinho/Lactobacillus), a genome-scale metabolic model of Lacticaseibacillus rhamnosus: 12 reactions and 8 genes.
The model file names no subsystems; reactions are grouped by the subsystem or pathway that their identifiers have in BiGG, VMH, KEGG or MetaCyc, so a group may be only a fragment of its pathway.

- ATP + L-Glutamate <=> ADP + L-Glutamyl 5-phosphate in the cytosol. ATP:L-glutamate 5-phosphotransferase (EC 2.7.2.11), encoded by 47715__SBML_DOTsSBML_DOT__peg_._621.
- NADPH + H+ + L-Glutamyl 5-phosphate => NADP + Phosphate + L-Glutamate5-semialdehyde in the cytosol. L-glutamate-5-semialdehyde:NADP+ 5-oxidoreductase (phosphorylating) (EC 1.2.1.41), encoded by 47715__SBML_DOTsSBML_DOT__peg_._620.
- L-Glutamate5-semialdehyde => H2O + H+ + 1-Pyrroline-5-carboxylate in the cytosol. L-glutamate 5-semialdehyde dehydratase (spontaneous), no gene assigned.
- NADP + L-Proline <=> NADPH + 2 H+ + 1-Pyrroline-5-carboxylate in the cytosol. L-Proline:NADP+ 5-oxidoreductase (EC 1.5.1.2), encoded by 47715__SBML_DOTsSBML_DOT__peg_._3122.
- NAD + L-Proline <=> NADH + 2 H+ + 1-Pyrroline-5-carboxylate in the cytosol. L-Proline:NAD+ 5-oxidoreductase (EC 1.5.1.2), encoded by 47715__SBML_DOTsSBML_DOT__peg_._3122.
- L-Glutamate + L-Glutamate5-semialdehyde => 2-Oxoglutarate + Ornithine in the cytosol. L-Ornithine:2-oxo-acid aminotransferase (EC 2.6.1.13), no gene assigned.
- Ornithine + H+ => CO2 + Putrescine in the cytosol. L-ornithine carboxy-lyase (putrescine-forming) (EC 4.1.1.17), encoded by 47715__SBML_DOTsSBML_DOT__peg_._2536 or 47715__SBML_DOTsSBML_DOT__peg_._1915.
- L-Arginine + GABA <=> Ornithine + 4-Guanidinobutanoate in the cytosol. L-Arginine:4-aminobutanoate amidinotransferase (EC 2.1.4.1), encoded by 47715__SBML_DOTsSBML_DOT__peg_._91.
- H2O + NADP + gamma-glutamyl-gamma-butyraldehyde => NADPH + 2 H+ + gamma-Glutamyl-GABA in the cytosol. gamma-glutamyl-gamma aminobutyric acid dehydrogenase (EC 1.2.1.-), encoded by 47715__SBML_DOTsSBML_DOT__peg_._1910.
- H2O + 4-Guanidinobutanamide => NH3 + 4-Guanidinobutanoate in the cytosol. 4-Guanidinobutanamide amidohydrolase (EC 3.5.1.4), encoded by 47715__SBML_DOTsSBML_DOT__peg_._1059.
- H2O + NAD + 4-Aminobutanal => NADH + 2 H+ + GABA in the cytosol. 4-aminobutanal:NAD+ 1-oxidoreductase (EC 1.2.1.-, 1.2.1.19, 1.2.1.3), encoded by 47715__SBML_DOTsSBML_DOT__peg_._1910.
- H2O + NAD + gamma-glutamyl-gamma-butyraldehyde => NADH + 2 H+ + gamma-Glutamyl-GABA in the cytosol. rxn05126 (EC 1.2.1.-), encoded by 47715__SBML_DOTsSBML_DOT__peg_._1910.

Subsystem: Arginine and proline metabolism